Nitrogen cycle - Pseudooceanicola spongiae
KEGG pathway pshq01310
Organism: Pseudooceanicola spongiae (Prokaryotes > Bacteria > Alphaproteobacteria > Pseudooceanicola)
The steps and any description are KEGG's general ones. This genome's genes are matched to them by orthology.
Class: Pathway map

[Assimilatory nitrate reduction, nitrate => ammonia (module M00531, complete in this genome)]
(1) Nitrate => Nitrite. Nitrite + Acceptor + H2O <=> Nitrate + Reduced acceptor (R00798, EC 1.7.99.-). Catalysed by assimilatory nitrate reductase catalytic subunit: F3W81_14530.
(2) Nitrite => Ammonia. Ammonia + 3 NAD+ + 2 H2O <=> Nitrite + 3 NADH + 3 H+ (R00787, EC 1.7.1.4). Catalysed by nitrite reductase [NAD(P)H] small subunit: nirD (F3W81_14525); nitrite reductase [NAD(P)H] large subunit: F3W81_14520. Alternatively: Ammonia + 3 NADP+ + 2 H2O <=> Nitrite + 3 NADPH + 3 H+ (R00789, EC 1.7.1.4). Catalysed by nitrite reductase [NAD(P)H] small subunit: nirD; nitrite reductase [NAD(P)H] large subunit: F3W81_14520.

[Modules complete in this genome]
  Assimilatory nitrate reduction, nitrate => ammonia (M00531)
